NAcetModel (HelgeMonsson/MasterThesis): Glycolysis / Gluconeogenesis
Organism: Escherichia coli str. K-12 substr. MG1655
23 reactions and 36 genes.
The model file names no subsystems; reactions are grouped by the subsystem or pathway that their identifiers have in BiGG, VMH, KEGG or MetaCyc, so a group may be only a fragment of its pathway.

- D-Glycerate 2-phosphate ⇌ H2O + Phosphoenolpyruvate in the cytosol. Enolase (EC 4.2.1.11), encoded by eno [b2779].
- ADP + H+ + Phosphoenolpyruvate → ATP + Pyruvate in the cytosol. Pyruvate kinase (EC 2.7.1.40), encoded by pykA [b1854] or pykF [b1676].
- CoA + NAD+ + Pyruvate → Acetyl-CoA + CO2 + NADH in the cytosol. Pyruvate dehydrogenase (EC 1.2.1, 1.2.1.51, 1.2.4.1), encoded by aceF [b0115] and lpd [b0116] and aceE [b0114].
- ATP + H2O + Pyruvate → AMP + 2 H+ + Phosphoenolpyruvate + Phosphate in the cytosol. Phosphoenolpyruvate synthase (EC 2.7.9.2), encoded by ppsA [b1702].
- D-Glucose 1-phosphate + H2O → D-Glucose + Phosphate in the periplasm. Glucose-1-phosphatase (EC 3.1.3.10), encoded by agp [b1002] or phoA [b0383].
- D-Glycerate 2-phosphate ⇌ 3-Phospho-D-glycerate in the cytosol. Phosphoglycerate mutase (EC 5.4.2.1, 5.4.2.11, 5.4.2.12), encoded by gpmA [b0755] or gpmM [b3612].
- 3-Phospho-D-glycerate + ATP ⇌ 3-Phospho-D-glyceroyl phosphate + ADP in the cytosol. Phosphoglycerate kinase (EC 2.7.2.3), encoded by pgk [b2926].
- Glyceraldehyde 3-phosphate + NAD+ + Phosphate ⇌ 3-Phospho-D-glyceroyl phosphate + H+ + NADH in the cytosol. Glyceraldehyde-3-phosphate dehydrogenase (EC 1.2.1.12, 1.2.1.59), encoded by gapA [b1779].
- D-Fructose 6-phosphate ⇌ Dihydroxyacetone + Glyceraldehyde 3-phosphate in the cytosol. Fructose 6-phosphate aldolase (EC 4.1.2), encoded by fsaA [b0825] or fsaB [b3946].
- D-Fructose 1,6-bisphosphate ⇌ Dihydroxyacetone phosphate + Glyceraldehyde 3-phosphate in the cytosol. Fructose-bisphosphate aldolase (EC 4.1.2.13), encoded by fbaA [b2925] or fbaB [b2097].
- Dihydroxyacetone phosphate ⇌ Glyceraldehyde 3-phosphate in the cytosol. Triose-phosphate isomerase (EC 5.3.1.1), encoded by tpiA [b3919].
- D-Fructose 1,6-bisphosphate + H2O → D-Fructose 6-phosphate + Phosphate in the cytosol. Fructose-bisphosphatase (EC 3.1.3.11), encoded by fbp [b4232] or glpX [b3925] or yggF [b2930] or yidA [b3697].
- ATP + D-Fructose 6-phosphate → ADP + D-Fructose 1,6-bisphosphate + H+ in the cytosol. Phosphofructokinase (EC 2.7.1.11), encoded by pfkA [b3916] or pfkB [b1723].
- D-Glucose 6-phosphate ⇌ D-Fructose 6-phosphate in the cytosol. Glucose-6-phosphate isomerase (EC 5.3.1.9), encoded by pgi [b4025].
- D-Glucose 1-phosphate + H2O → D-Glucose + Phosphate in the cytosol. Glucose-1-phosphatase (EC 3.1.3.10), encoded by hxpA [b2293] or yihX [b3885] or yidA [b3697].
- ATP + D-Glucose → ADP + D-Glucose 6-phosphate + H+ in the cytosol. Hexokinase (D-glucose:ATP) (EC 2.7.1.1, 2.7.1.2), encoded by glk [b2388].
- D-Glucose 6-phosphate + H2O → D-Glucose + Phosphate in the cytosol. Glucose-6-phosphate phosphatase (EC 3.1.3.58, 3.1.3.9), encoded by ybiV [b0822] or yigL [b3826] or hxpA [b2293].
- Glycogen → Branching glycogen in the cytosol. 1,4-alpha-glucan branching enzyme (glycogen -> bglycogen) (EC 2.4.1.18), encoded by glgB [b3432].
- Branching glycogen + Phosphate → D-Glucose 1-phosphate in the cytosol. Glycogen phosphorylase (EC 2.4.1.1), encoded by malP [b3417] or glgP [b3428].
- ATP + D-Glucose 1-phosphate + H+ → ADPglucose + Diphosphate in the cytosol. Glucose-1-phosphate adenylyltransferase (EC 2.7.7.27), encoded by glgC [b3430].
- ADPglucose → ADP + Glycogen + H+ in the cytosol. Glycogen synthase (ADPGlc) (EC 2.4.1.21), encoded by glgA [b3429].
- Glycogen + Phosphate → D-Glucose 1-phosphate in the cytosol. Glycogen phosphorylase, encoded by glgP [b3428] or malP [b3417].
- Branching glycogen → Glycogen in the cytosol. Glycogen debranching enzyme (bglycogen -> glycogen) (EC 2.4.1.18), encoded by glgX [b3431].

Genes: eno, fsaA, fsaB, fbaA, fbaB, fbp, glpX, yggF, yidA, hxpA, yihX, agp, phoA, ybiV, yigL, gapA, glgB, glgP, malP, glgA, glgX, glgC, glk, aceF, lpd, aceE, pfkA, pfkB, pgi, pgk, gpmA, gpmM, ppsA, pykA, pykF, tpiA